D-Arginine and D-ornithine metabolism in Burkholderia mallei (strain SAVP1)
Subsystem of Path2Models BMID000000140583, a genome-scale metabolic model of Burkholderia mallei (strain SAVP1). It holds 3 reactions and 1 gene.
The model assigns no subsystems; reactions are grouped by the KEGG pathway of their KEGG reaction, so a group may be only a fragment of its pathway. Arrows are two-way because the pipeline did not curate directions.

reaction | equation | compartment | EC | gene rule | PMID
MNXR15203_i: D-Arginine:2-oxoglutarate aminotransferase | D-argininium(1+) + a 2-oxocarboxylate <=> 5-guanidino-2-oxopentanoate + a D-amino acid | intracellular | 2.6.1.21 | BMASAVP1_A0223 | -
MNXR15056_i: D-Ornithine:2-oxoglutarate aminotransferase | D-ornithinium(1+) + a 2-oxocarboxylate <=> 5-amino-2-oxopentanoic acid zwitterion + a D-amino acid | intracellular | 2.6.1.21 | BMASAVP1_A0223 | -
MNXR1771_i: D-Ornithine:oxygen oxidoreductase (deaminating) | NH4(+) + 5-amino-2-oxopentanoic acid zwitterion + hydrogen peroxide <=> D-ornithinium(1+) + H2O + dioxygen | intracellular | 1.4.3.3 | BMASAVP1_A0223 | -